Model Exported from COBRA Toolbox (CarolinSchulte/bacteroid-metabolism): Histidine metabolism
Organism: an organism or community that the file does not name
11 reactions and 12 genes.

1. ribose-phosphate pyrophosphokinase, EC 2.7.6.1
   ATP + ribose-5-phosphate ⇌ AMP + H+ + PRPP  (cytosol_0)
   Genes: RL_RS17860
   Note: Prs detected in bacteroid proteome; gene essential for growth on minimal media with succinate according to Wheatley et al. 2017

2. ATP phosphoribosyltransferase, EC 2.4.2.17
   ATP + PRPP → PPi + Phosphoribosyl-ATP  (cytosol_0)
   Genes: RL_RS04600 and RL_RS04595
   Note: Insertions in both genes cause growth defects on minimal media according to Wheatley et al. 2017

3. phosphoribosyl-ATP pyrophosphatase, EC 3.6.1.31
   H2O + Phosphoribosyl-ATP → PPi + H+ + Phosphoribosyl-AMP  (cytosol_0)
   Genes: RL_RS00205
   Note: HisE detected in bacteroid proteome; insertions cause growth defects on minimal media according to Wheatley et al. 2017

4. phosphoribosyl-AMP cyclohydrolase, EC 3.5.4.19
   H2O + Phosphoribosyl-AMP ⇌ phosphoribosylformiminoaicar-phosphate  (cytosol_0)
   Genes: RL_RS13050
   Note: HisI detected in bacteroid proteome, gene 4-fold up-regulated; insertions cause growth defects on minimal media according to Wheatley et al. 2017

5. phosphoribosylformimino-5-aminoimidazole carboxamide ribotide isomerase, EC 5.3.1.16
   phosphoribosylformiminoaicar-phosphate ⇌ phosphoribulosylformimino-AICAR-phosphate  (cytosol_0)
   Genes: RL_RS00215
   Note: HisA detected in bacteroid proteome; gene essential for growth on minimal media according to Wheatley et al. 2017

6. imidazole glycerol phosphate, EC 4.1.3.-
   L-Glutamine + phosphoribulosylformimino-AICAR-phosphate → L-Glutamate + H+ + D-erythro-imidazol-glycerol-phosphate + AICAR  (cytosol_0)
   Genes: RL_RS00230 and RL_RS00210
   Note: Both proteins detected in bacteroid proteome; genes essential for growth on minimal media according to Wheatley et al. 2017

7. histidinol-phosphate aminotransferase, EC 2.6.1.9
   2-Oxoglutarate + L-histidinol-phosphate ⇌ L-Glutamate + imidazole acetol-phosphate  (cytosol_0)
   Genes: RL_RS22370
   Note: HisC1 detected in bacteroid proteome; insertions cause growth defects on minimal media according to Wheatley et al. 2017; RL_RS07695 and RL_RS23840 also annotated with this function, but only disruption of RL_RS22370 seems to be detrimental according to gene essentiality data

8. imidazoleglycerol-phosphate dehydratase, EC 4.2.1.19
   D-erythro-imidazol-glycerol-phosphate → H2O + imidazole acetol-phosphate  (cytosol_0)
   Genes: RL_RS00240
   Note: HisB detected in bacteroid proteome; gene essential for growth on minimal media according to Wheatley et al. 2017

9. L-Histidinol-phosphate phosphohydrolase, EC 3.1.3.15
   H2O + L-histidinol-phosphate → Phosphate + L-Histidinol  (cytosol_0)
   Genes: RL_RS21110
   Note: HisN detected in bacteroid proteome; insertions cause growth defects on minimal media according to Wheatley et al. 2017

10. histidinol dehydrogenase, EC 1.1.1.23
   NAD + L-Histidinol ⇌ NADH + H+ + L-Histidinal  (cytosol_0)
   Genes: RL_RS03225
   Note: HisD1 detected in bacteroid proteome; gene essential for growth on minimal media according to Wheatley et al. 2017

11. histidinal dehydrogenase, EC 1.1.1.23
   H2O + NAD + L-Histidinal → NADH + 2 H+ + L-Histidine  (cytosol_0)
   Genes: RL_RS03225
   Note: HisD1 detected in bacteroid proteome; gene essential for growth on minimal media according to Wheatley et al. 2017

Genes: RL_RS17860, RL_RS04600, RL_RS04595, RL_RS00205, RL_RS13050, RL_RS00215, RL_RS00230, RL_RS00210, RL_RS00240, RL_RS22370, RL_RS21110, RL_RS03225